One subsystem of Oribacterium sp oral taxon 078 str F0262 (ModelSEED/AGORA2_models), a genome-scale metabolic model of Oribacterium sp. oral taxon 078: 5 reactions and 4 genes.
The model file names no subsystems; reactions are grouped by the subsystem or pathway that their identifiers have in BiGG, VMH, KEGG or MetaCyc, so a group may be only a fragment of its pathway.

reaction | equation | compartment | EC | gene rule | PMID
O-acetylhomoserine (thiol)-lyase | O-Acetyl-L-homoserine + Hydrogen sulfide → Acetate + proton + L-homocysteine | cytoplasm | 2.5.1.49 | GCWU000341_RS09165 | -
homoserine O-succinyltransferase | L-homoserine + Succinyl-CoA → Coenzyme A + O-Succinyl-L-homoserine | cytoplasm | 2.3.1.46 | GCWU000341_RS07875 | -
O-succinylhomoserine lyase (H2S), irreversible | Hydrogen sulfide + O-Succinyl-L-homoserine → proton + L-homocysteine + Succinate | cytoplasm | 4.2.99.9 | GCWU000341_RS09165 | -
Methionine Adenosyltransferase | ATP + Water + L-methionine → S-Adenosyl-L-methionine + hydrogenphosphate + Diphosphate | cytoplasm | 2.5.1.6 | GCWU000341_RS07885 | -
S-ribosylhomocysteine cleavage enzyme | S-Ribosyl-L-homocysteine → 4,5-dihydroxy-2,3-pentanedione + L-homocysteine | cytoplasm | 4.4.1.21 | GCWU000341_RS04450 | -

Subsystem: Methionine Metabolism